# Protein processing in endoplasmic reticulum - Pedobacter sp. WC2423
KEGG pathway pedo04141
Organism: Pedobacter sp. WC2423 (Prokaryotes > Bacteria > Bacteroidota > Pedobacter)
The steps and any description are KEGG's general ones. This genome's genes are matched to them by orthology.
Only part of this genome's gene assignments is listed here.
Class: Genetic Information Processing > Folding, sorting and degradation

[Genes]
htpG (AB3G38_17050): molecular chaperone HtpG [K04079]
